Murein Recycling in an organism or community that the file does not name
Subsystem of lane122s000600_bin.3.p (franciscozorrilla/soil_auxo), a genome-scale metabolic model of an organism or community that the file does not name. It holds 16 reactions and 11 genes.
The model file names no subsystems; reactions are grouped by the subsystem or pathway that their identifiers have in BiGG, VMH, KEGG or MetaCyc, so a group may be only a fragment of its pathway.

1. Murein D,D-endopeptidase (murein4px4px4p) (periplasm)
   H2O + Three disacharide linked murein units (tetrapeptide crosslinked tetrapeptide (A2pm->D-ala) & tetrapeptide corsslinked tetrapeptide (A2pm->D-ala)) (middle of chain) -> Three disacharide linked murein units (tetrapeptide crosslinked tetrapeptide (A2pm->D-ala), one uncrosslinked tetrapaptide) (middle of chain)  (periplasm)

2. Murein lytic transglycosylase (murein4px4p4p) (periplasm)
   Three disacharide linked murein units (tetrapeptide crosslinked tetrapeptide (A2pm->D-ala), one uncrosslinked tetrapaptide) (middle of chain) -> N-Acetyl-D-glucosamine(anhydrous)N-Acetylmuramyl-tetrapeptide + Two disacharide linked murein units, tetrapeptide corsslinked tetrapeptide (A2pm->D-ala) (middle of chain)  (periplasm)
   Genes: NODE_25_length_10183_cov_2_318326_5 or NODE_93_length_6916_cov_2_338354_6

3. N-Acetyl-D-glucosamine(anhydrous)N-Acetylmuramyl-tetrapeptide amidase (periplasm)
   N-Acetyl-D-glucosamine(anhydrous)N-Acetylmuramyl-tetrapeptide + H2O -> L-alanine-D-glutamate-meso-2,6-diaminoheptanedioate-D-alanine + N-Acetyl-D-glucosamine(anhydrous)N-Acetylmuramic acid  (periplasm)
   Genes: NODE_321_length_3133_cov_1_865183_3

4. Tetrapeptide (LalaDgluMdapDala) transport via ABC system (periplasm)
   L-alanine-D-glutamate-meso-2,6-diaminoheptanedioate-D-alanine [periplasm] + ATP [cytosol] + H2O [cytosol] -> L-alanine-D-glutamate-meso-2,6-diaminoheptanedioate-D-alanine [cytosol] + ADP [cytosol] + H+ [cytosol] + Phosphate [cytosol]
   Genes: NODE_347_length_2845_cov_1_598266_3 and NODE_592_length_1227_cov_1_249565_1

5. Tetrapeptide L,D-carboxypeptidase
   L-alanine-D-glutamate-meso-2,6-diaminoheptanedioate-D-alanine + H2O -> L-alanine-D-glutamate-meso-2,6-diaminoheptanedioate + D-Alanine  (cytosol)

6. L-alanyl-gamma-D-glutamyl-meso-diaminopimelate hydrolase
   L-alanine-D-glutamate-meso-2,6-diaminoheptanedioate + H2O -> Meso-2,6-Diaminoheptanedioate + L-alanine-D-glutamate  (cytosol)

7. L-alanyl-gamma-glutamate epimerase, EC 5.1.1.20
   L-alanine-D-glutamate <-> L-alanine-L-glutamate  (cytosol)

8. L-alanyl-gamma-L-glutamate peptidase, EC 3.4.13.18
   L-alanine-L-glutamate + H2O -> L-Alanine + L-Glutamate  (cytosol)

9. Murein D,D-endopeptidase (murein4px4p) (periplasm)
   H2O + Two disacharide linked murein units, tetrapeptide corsslinked tetrapeptide (A2pm->D-ala) (middle of chain) -> Two linked disacharide tetrapeptide murein units (uncrosslinked, middle of chain)  (periplasm)

10. Murein lytic transglycosylase (murein4p4p) (periplasm)
   Two linked disacharide tetrapeptide murein units (uncrosslinked, middle of chain) -> 2 N-Acetyl-D-glucosamine(anhydrous)N-Acetylmuramyl-tetrapeptide  (periplasm)
   Genes: NODE_25_length_10183_cov_2_318326_5 or NODE_93_length_6916_cov_2_338354_6

11. Murein L,D-endopeptidase (murein3px3p) (periplasm)
   H2O + Two disacharide linked murein units, tripeptide crosslinked tripeptide (A2pm->A2pm) (middle of chain) -> Two linked disacharide tripeptide murein units (uncrosslinked, middle of chain)  (periplasm)
   Genes: NODE_10_length_13254_cov_2_057145_4 or NODE_121_length_6131_cov_2_575983_1 or NODE_243_length_3857_cov_2_219048_3 or NODE_282_length_3512_cov_2_697525_1 or NODE_342_length_2922_cov_2_288225_3 or NODE_364_length_2747_cov_2_437079_1

12. Murein lytic transglycosylase (murein3p3p) (periplasm)
   Two linked disacharide tripeptide murein units (uncrosslinked, middle of chain) -> 2 N-Acetyl-D-glucosamine(anhydrous)N-Acetylmuramyl-tripeptide  (periplasm)
   Genes: NODE_25_length_10183_cov_2_318326_5 or NODE_93_length_6916_cov_2_338354_6

13. N-Acetyl-D-glucosamine(anhydrous)N-Acetylmuramyl-tripeptide amidase (periplasm)
   N-Acetyl-D-glucosamine(anhydrous)N-Acetylmuramyl-tripeptide + H2O -> L-alanine-D-glutamate-meso-2,6-diaminoheptanedioate + N-Acetyl-D-glucosamine(anhydrous)N-Acetylmuramic acid  (periplasm)
   Genes: NODE_321_length_3133_cov_1_865183_3

14. Tripeptide (LalaDgluMdap) transport via ABC system (periplasm)
   L-alanine-D-glutamate-meso-2,6-diaminoheptanedioate [periplasm] + ATP [cytosol] + H2O [cytosol] -> L-alanine-D-glutamate-meso-2,6-diaminoheptanedioate [cytosol] + ADP [cytosol] + H+ [cytosol] + Phosphate [cytosol]
   Genes: NODE_347_length_2845_cov_1_598266_3 and NODE_592_length_1227_cov_1_249565_1

15. Murein L,D-endopeptidase (murein5px3p) (periplasm)
   H2O + Two disacharide linked murein units, pentapeptide corsslinked tripeptide (A2pm->A2pm) (middle of chain) -> Two linked disacharide pentapeptide and tripeptide murein units (uncrosslinked, middle of chain)  (periplasm)
   Genes: NODE_10_length_13254_cov_2_057145_4 or NODE_121_length_6131_cov_2_575983_1 or NODE_243_length_3857_cov_2_219048_3 or NODE_282_length_3512_cov_2_697525_1 or NODE_342_length_2922_cov_2_288225_3 or NODE_364_length_2747_cov_2_437079_1

16. Murein lytic transglycosylase (murein4p3p) (periplasm)
   Two linked disacharide tetrapeptide and tripeptide murein units (uncrosslinked, middle of chain) -> N-Acetyl-D-glucosamine(anhydrous)N-Acetylmuramyl-tripeptide + N-Acetyl-D-glucosamine(anhydrous)N-Acetylmuramyl-tetrapeptide  (periplasm)
   Genes: NODE_25_length_10183_cov_2_318326_5 or NODE_93_length_6916_cov_2_338354_6